P1_D10 (Mvgnu/glyclact): Vitamin B12 and protoheme metabolism
Organism: an organism or community that the file does not name
3 reactions and 1 gene.
The model file names no subsystems; reactions are grouped by the subsystem or pathway that their identifiers have in BiGG, VMH, KEGG or MetaCyc, so a group may be only a fragment of its pathway.

1. GDOCBIK
   Adenosyl cobinamide + GTP <-> Adenosyl cobinamide phosphate + GDP + H+  (cytosol)

2. SAMU3
   S-Adenosyl-L-methionine + 7 H+ + Uroporphyrinogen III -> S-Adenosyl-L-homocysteine + Precorrin-1  (cytosol)
   Genes: AAFPMBHG_01505

3. ALMPC
   S-Adenosyl-L-methionine + Precorrin-1 -> S-Adenosyl-L-homocysteine + Dihydrosirohydrochlorin + 8 H+  (cytosol)
   Genes: AAFPMBHG_01505